Gut microbiome atlas model msp_0383: Ascorbate and aldarate metabolism
Organism: Dialister succinatiphilus (metagenomic species pangenome msp_0383)
3 reactions.
The model file names no subsystems; reactions are grouped by the subsystem or pathway that their identifiers have in BiGG, VMH, KEGG or MetaCyc, so a group may be only a fragment of its pathway.

1. D-Glucuronolactone:NAD+ oxidoreductase, EC 1.2.1.3
   2 H2O + NAD + Glucurone -> NADH + 3 H+ + D-Glucarate  (cytosol)

2. rxn07486, EC 2.7.1.69
   L-Ascorbate + H+ + Protein N-pros-phosphohistidine -> Protein histidine + L-Ascorbate 6-phosphate  (cytosol)

3. rxn07489, EC 3.1.3.-
   H2O + L-Galactose 1-phosphate -> Phosphate + H+ + L-Galactose  (cytosol)